Pathway: Taurine and hypotaurine metabolism - Sphingomonas sp. NIBR02145
KEGG pathway spnb00430
Organism: Sphingomonas sp. NIBR02145 (Prokaryotes > Bacteria > Alphaproteobacteria > Sphingomonas)
Projected from a reference pathway through KEGG orthologs, so not all of it need apply to this organism.
Only part of this genome's gene assignments is listed here.
Class: Metabolism > Metabolism of other amino acids

## Reactions
  Taurine => 5-L-Glutamyl-taurine. (5-L-Glutamyl)-peptide + Taurine <=> Peptide + 5-L-Glutamyl-taurine (R01687, EC 2.3.2.2). Catalysed by gamma-glutamyltranspeptidase / glutathione hydrolase: ggt (O3305_05540), ggt (O3305_19030).
  L-Alanine <=> Pyruvate. L-Alanine + NAD+ + H2O <=> Pyruvate + Ammonia + NADH + H+ (R00396, EC 1.4.1.1). Catalysed by alanine dehydrogenase: ald (O3305_01395).
